One subsystem of ML_bin_9_pep (JianfengLiu1/Biohydrogen_GEMs_iMeta), a genome-scale metabolic model of an organism or community that the file does not name: 3 reactions.
The model file names no subsystems; reactions are grouped by the subsystem or pathway that their identifiers have in BiGG, VMH, KEGG or MetaCyc, so a group may be only a fragment of its pathway.

reaction | equation | compartment | EC | gene rule | PMID
5,6,7,8-Tetrahydrofolate:NAD+ oxidoreductase | Folate + 2 H+ + 2 NADH -> 2 NAD+ + 5,6,7,8-Tetrahydrofolate | cytosol | 1.5.1.3 | - | -
Dihydropteroate synthase | 2 Amino 4 hydroxy 6 hydroxymethyl 7 8 dihydropteridine + 4-Aminobenzoate -> Dihydropteroate + H2O | cytosol | - | - | -
PABB | Chorismate + Ammonium -> 4-amino-4-deoxychorismate + H2O | cytosol | 2.6.1.85 | - | -

Subsystem: Folate biosynthesis